Pseudomonas_A_stutzeri_MAG_01_testmultiplegenomes (TheMEMOLab/SalmonMicrobialGenomeAtlas_SMGA): Starch and sucrose metabolism
Organism: an organism or community that the file does not name
10 reactions and 10 genes.
The model file names no subsystems; reactions are grouped by the subsystem or pathway that their identifiers have in BiGG, VMH, KEGG or MetaCyc, so a group may be only a fragment of its pathway.

1. cellobiose glucohydrolase (R_rxn00222), EC 3.2.1.21, 3.2.1.74
   H2O + Cellobiose → 2 D-Glucose  (cytosol)
   Genes: Pseudomonas_A_stutzeri_MAG_01__testmultiplegenomes.RAST.CDS.3257

2. alpha alpha trehalose glucohydrolase (R_rxn00007), EC 3.2.1.28
   H2O + Trehalose ⇌ 2 D-Glucose  (cytosol)
   Genes: Pseudomonas_A_stutzeri_MAG_01__testmultiplegenomes.RAST.CDS.530

3. Maltose phosphate 1 beta D glucosyltransferase (R_rxn01132), EC 2.4.1.8
   Phosphate + Maltose ⇌ D-Glucose + Beta D Glucose 1 phosphate  (cytosol)
   Genes: Pseudomonas_A_stutzeri_MAG_01__testmultiplegenomes.RAST.CDS.2940 or Pseudomonas_A_stutzeri_MAG_01__testmultiplegenomes.RAST.CDS.2163

4. Maltodextrin glucosidase maltotriose (R_rxn05746), EC 2.4.1.8, 3.2.1.20
   H2O + Maltotriose ⇌ D-Glucose + Maltose  (cytosol)
   Genes: Pseudomonas_A_stutzeri_MAG_01__testmultiplegenomes.RAST.CDS.388

5. Amylomaltase maltotriose (R_rxn08126), EC 2.4.1.25, 2.4.1.8, 3.2.1.20
   Maltose + Maltotriose ⇌ D-Glucose + Maltotetraose  (cytosol)
   Genes: Pseudomonas_A_stutzeri_MAG_01__testmultiplegenomes.RAST.CDS.1906

6. Amylomaltase maltotetraose (R_rxn08127), EC 2.4.1.25, 2.4.1.8, 3.2.1.20
   Maltose + Maltotetraose ⇌ D-Glucose + Maltopentaose  (cytosol)
   Genes: Pseudomonas_A_stutzeri_MAG_01__testmultiplegenomes.RAST.CDS.1906

7. Amylomaltase maltopentaose (R_rxn08128), EC 2.4.1.25, 2.4.1.8, 3.2.1.20
   Maltose + Maltopentaose ⇌ D-Glucose + Maltohexaose  (cytosol)
   Genes: Pseudomonas_A_stutzeri_MAG_01__testmultiplegenomes.RAST.CDS.1906

8. maltose glucohydrolase (R_rxn00022), EC 3.2.1.20
   H2O + Maltose → 2 D-Glucose  (cytosol)
   Genes: Pseudomonas_A_stutzeri_MAG_01__testmultiplegenomes.RAST.CDS.388 or Pseudomonas_A_stutzeri_MAG_01__testmultiplegenomes.RAST.CDS.2837

9. Maltose alpha D glucosylmutase (R_rxn01134), EC 5.4.99.16
   Maltose ⇌ Trehalose  (cytosol)
   Genes: Pseudomonas_A_stutzeri_MAG_01__testmultiplegenomes.RAST.CDS.4355 or Pseudomonas_A_stutzeri_MAG_01__testmultiplegenomes.RAST.CDS.2836

10. Trehalose 6 phosphate phosphohydrolase (R_rxn02004), EC 3.1.3.12
   H2O + Alpha,alpha'-Trehalose 6-phosphate → Phosphate + Trehalose  (cytosol)
   Genes: Pseudomonas_A_stutzeri_MAG_01__testmultiplegenomes.RAST.CDS.3678

Genes: Pseudomonas_A_stutzeri_MAG_01__testmultiplegenomes.RAST.CDS.530, Pseudomonas_A_stutzeri_MAG_01__testmultiplegenomes.RAST.CDS.388, Pseudomonas_A_stutzeri_MAG_01__testmultiplegenomes.RAST.CDS.2837, Pseudomonas_A_stutzeri_MAG_01__testmultiplegenomes.RAST.CDS.3257, Pseudomonas_A_stutzeri_MAG_01__testmultiplegenomes.RAST.CDS.2940, Pseudomonas_A_stutzeri_MAG_01__testmultiplegenomes.RAST.CDS.2163, Pseudomonas_A_stutzeri_MAG_01__testmultiplegenomes.RAST.CDS.4355, Pseudomonas_A_stutzeri_MAG_01__testmultiplegenomes.RAST.CDS.2836, Pseudomonas_A_stutzeri_MAG_01__testmultiplegenomes.RAST.CDS.3678, Pseudomonas_A_stutzeri_MAG_01__testmultiplegenomes.RAST.CDS.1906